glyoxylate cycle in Brevundimonas naejangsanensis
Subsystem of Brevundimonas-naejangsanensis (paromita98/RECONSTRUCTION-OF-GENOME-SCALE-METABOLIC-MODEL), a genome-scale metabolic model of Brevundimonas naejangsanensis. It holds 13 reactions and 3 genes.

1. (S)-malate:NAD+ oxidoreductase (rxn00248_c0), EC 1.1.1.37
   NAD + L-Malate ⇌ H+ + NADH + Oxaloacetate  (cytosol)
   Genes: NZ_CP032707_1_1046456_1045521
   KEGG R00342; MetaNetX MNXR101439

2. acetyl-CoA:oxaloacetate C-acetyltransferase (thioester-hydrolysing) (rxn00256_c0), EC 2.3.3.3, 2.3.3.16, 2.3.3.1, 4.1.3.7
   H2O + Acetyl-CoA + Oxaloacetate → H+ + CoA + Citrate  (cytosol)
   KEGG R00351; MetaNetX MNXR96920

3. citrate hydroxymutase (rxn00973_c0), EC 4.2.1.3, 4.2.1.4
   Citrate ⇌ Isocitrate  (cytosol)
   KEGG R01324; MetaNetX MNXR95384

4. isocitrate glyoxylate-lyase (succinate-forming) (rxn00336_c0), EC 4.1.3.1
   Isocitrate ⇌ Glyoxalate + Succinate  (cytosol)
   Genes: NZ_CP032707_1_1901009_1902238
   KEGG R00479; MetaNetX MNXR100789

5. isocitrate glyoxylate-lyase (succinate-forming) (rxn15045_c0), EC 4.1.3.1
   D-threo-Isocitric acid ⇌ Glyoxalate + Succinate  (cytosol)
   Genes: NZ_CP032707_1_1901009_1902238

6. isocitrate glyoxylate-lyase (succinate-forming) (rxn15046_c0), EC 4.1.3.1
   D-erythro-Isocitric acid ⇌ Glyoxalate + Succinate  (cytosol)
   Genes: NZ_CP032707_1_1901009_1902238

7. acetyl-CoA:glyoxylate C-acetyltransferase (thioester-hydrolysing, carboxymethyl-forming) (rxn00330_c0), EC 2.3.3.9, 4.1.3.2
   H2O + Glyoxalate + Acetyl-CoA → H+ + CoA + L-Malate  (cytosol)
   Genes: NZ_CP032707_1_1972974_1975094
   KEGG R00472; MetaNetX MNXR101347

8. isocitrate hydro-lyase (cis-aconitate-forming) (rxn01388_c0), EC 4.2.1.3, 4.2.1.4
   Isocitrate ⇌ H2O + cis-Aconitate  (cytosol)
   KEGG R01900; MetaNetX MNXR95387

9. citrate hydro-lyase (cis-aconitate-forming) (rxn00974_c0), EC 4.2.1.3, 4.2.1.4
   Citrate ⇌ H2O + cis-Aconitate  (cytosol)
   KEGG R01325; MetaNetX MNXR95386

10. isocitrate hydro-lyase (cis-aconitate-forming) (rxn15280_c0), EC 4.2.1.3, 4.2.1.4
   D-threo-Isocitric acid ⇌ H2O + cis-Aconitate  (cytosol)

11. isocitrate hydro-lyase (cis-aconitate-forming) (rxn15281_c0), EC 4.2.1.3, 4.2.1.4
   D-erythro-Isocitric acid ⇌ H2O + cis-Aconitate  (cytosol)

12. citrate hydroxymutase (rxn15171_c0), EC 4.2.1.3, 4.2.1.4
   Citrate ⇌ D-threo-Isocitric acid  (cytosol)

13. citrate hydroxymutase (rxn15172_c0), EC 4.2.1.3, 4.2.1.4
   Citrate ⇌ D-erythro-Isocitric acid  (cytosol)

Genes: NZ_CP032707_1_1046456_1045521, NZ_CP032707_1_1972974_1975094, NZ_CP032707_1_1901009_1902238